# Metabolic pathways - Streptomyces spinosirectus (part 9 of 10)
KEGG pathway sspn01100
Organism: Streptomyces spinosirectus (Prokaryotes > Bacteria > Actinomycetota > Streptomyces)
Projected from a reference pathway through KEGG orthologs, so not all of it need apply to this organism.

[Further reactions]
L-Asparagine <=> L-Aspartate. ATP + L-Aspartate + L-Glutamine + H2O <=> AMP + Diphosphate + L-Asparagine + L-Glutamate (R00578, EC 6.3.5.4). Catalysed by asparagine synthase (glutamine-hydrolysing): asnB (LXH13_21015).
ITP <=> IMP. ITP + H2O <=> IMP + Diphosphate (R00720, EC 3.6.1.66). Catalysed by XTP/dITP diphosphohydrolase: rdgB.
ITP <=> IDP. ATP + IDP <=> ADP + ITP (R00722, EC 2.7.4.6). Catalysed by nucleoside-diphosphate kinase: ndk.
Ethanol <=> Acetaldehyde. Ethanol + NADP+ <=> Acetaldehyde + NADPH + H+ (R00746, EC 1.1.1.2). Catalysed by alcohol dehydrogenase (NADP+): LXH13_16105.
Ethanol <=> Acetaldehyde. Ethanol + NAD+ <=> Acetaldehyde + NADH + H+ (R00754, EC 1.1.1.1). Catalysed by alcohol dehydrogenase: LXH13_02615; S-(hydroxymethyl)glutathione dehydrogenase / alcohol dehydrogenase: LXH13_08700, LXH13_12425; alcohol dehydrogenase, propanol-preferring: LXH13_02475.
Dolichyl phosphate D-mannose <=> GDP-mannose + Dolichyl phosphate. GDP-mannose + Dolichyl phosphate <=> GDP + Dolichyl phosphate D-mannose (R01009, EC 2.4.1.83). Catalysed by dolichol-phosphate mannosyltransferase: LXH13_07040.
D-Ribose <=> D-Ribose 5-phosphate. ATP + D-Ribose <=> ADP + D-Ribose 5-phosphate (R01051, EC 2.7.1.15). Catalysed by ribokinase: LXH13_15300.
5-Methylcytosine <=> Thymine. 5-Methylcytosine + H2O <=> Thymine + Ammonia (R01411, EC 3.5.4.1). Catalysed by cytosine/creatinine deaminase: LXH13_17560; cytosine/creatinine deaminase: LXH13_18315.
D-Xylose <=> D-Xylulose (R01432, EC 5.3.1.5). Catalysed by xylose isomerase: xylA.
D-Xylose <=> Xylitol. Xylitol + Oxygen <=> D-Xylose + Hydrogen peroxide (R07152, EC 1.1.3.41). Catalysed by alditol oxidase: LXH13_31015.
Cob(I)alamin <=> Cobamide coenzyme. ATP + Cob(I)alamin <=> Triphosphate + Cobamide coenzyme (R01492, EC 2.5.1.17). Catalysed by cob(I)alamin adenosyltransferase: LXH13_27195; cob(I)alamin adenosyltransferase: cobO.
Deoxycytidine <=> dCMP. dCMP + H2O <=> Deoxycytidine + Orthophosphate (R01664, EC 3.1.3.5). Catalysed by 5'-nucleotidase: LXH13_15800.
Pyridoxal <=> Pyridoxine. Pyridoxine + NADP+ <=> Pyridoxal + NADPH + H+ (R01708, EC 1.1.1.65). Catalysed by pyridoxine 4-dehydrogenase: LXH13_01935, LXH13_02620, LXH13_04580.
Pyridoxal <=> Pyridoxamine. Pyridoxamine + H2O + Oxygen <=> Pyridoxal + Ammonia + Hydrogen peroxide (R01710, EC 1.4.3.5). Catalysed by pyridoxamine 5'-phosphate oxidase: pdxH, LXH13_23235.
Pyridoxal <=> Pyridoxine. Pyridoxine + Oxygen <=> Pyridoxal + Hydrogen peroxide (R01711, EC 1.4.3.5). Catalysed by pyridoxamine 5'-phosphate oxidase: pdxH, LXH13_23235.
(R)-S-Lactoylglutathione <=> (R)-Lactate. (R)-S-Lactoylglutathione + H2O <=> Glutathione + (R)-Lactate (R01736, EC 3.1.2.6). Catalysed by hydroxyacylglutathione hydrolase: LXH13_07465.
Quinate <=> 3-Dehydroquinate. Quinate + NAD+ <=> 3-Dehydroquinate + NADH + H+ (R01872, EC 1.1.1.24). Catalysed by quinate/shikimate dehydrogenase (NAD+): LXH13_32575.
D-Glucosamine <=> D-Glucosaminide. D-Glucosamine + D-Glucosaminide <=> D-Glucosaminide + H2O (R01966, EC 3.2.1.165). Catalysed by exo-1,4-beta-D-glucosaminidase: LXH13_02735.
O-Acetyl-L-homoserine <=> L-Homocysteine. O-Acetyl-L-homoserine + Thiosulfate + Thioredoxin + H+ <=> L-Homocysteine + Sulfite + Thioredoxin disulfide + Acetate (R02026). Catalysed by cystathionine gamma-synthase: LXH13_16050.
Imidazole-4-acetaldehyde <=> Imidazole-4-acetate. Imidazole-4-acetaldehyde + NAD+ + H2O <=> Imidazole-4-acetate + NADH + H+ (R04065, EC 1.2.1.3). Catalysed by aldehyde dehydrogenase (NAD+): LXH13_01685, LXH13_02645, LXH13_08705, LXH13_12540, LXH13_16250, LXH13_18995.
N-Methylhistamine <=> Methylimidazole acetaldehyde. N-Methylhistamine + H2O + Oxygen <=> Methylimidazole acetaldehyde + Ammonia + Hydrogen peroxide (R04674, EC 1.4.3.4). Catalysed by monoamine oxidase: LXH13_03530, LXH13_23210.
Mannitol <=> D-Mannitol 1-phosphate. D-Mannitol 1-phosphate + H2O <=> Mannitol + Orthophosphate (R02167, EC 3.1.3.22). Catalysed by mannitol-1-/sugar-/sorbitol-6-phosphatase: LXH13_07755, LXH13_12690.
Nicotinamide-beta-riboside <=> Nicotinamide. Nicotinamide-beta-riboside + Orthophosphate <=> Nicotinamide + alpha-D-Ribose 1-phosphate (R02294, EC 2.4.2.1). Catalysed by purine-nucleoside phosphorylase: LXH13_16225.
Nicotinamide-beta-riboside <=> Nicotinamide D-ribonucleotide. Nicotinamide D-ribonucleotide + H2O <=> Nicotinamide-beta-riboside + Orthophosphate (R02323, EC 3.1.3.5). Catalysed by 5'-nucleotidase: LXH13_15800.
Nicotinamide D-ribonucleotide <=> NAD+. NAD+ + H2O <=> AMP + Nicotinamide D-ribonucleotide (R00103, EC 3.6.1.22). Catalysed by NAD+ diphosphatase: nudC.
Nicotinamide D-ribonucleotide <=> NAD+. ATP + Nicotinamide D-ribonucleotide <=> Diphosphate + NAD+ (R00137, EC 2.7.7.18). Catalysed by nicotinate-nucleotide adenylyltransferase: nadD.
Nicotinamide D-ribonucleotide <=> Nicotinate D-ribonucleotide. Nicotinamide D-ribonucleotide + H2O <=> Nicotinate D-ribonucleotide + Ammonia (R02322, EC 3.5.1.42). Catalysed by nicotinamide-nucleotide amidase: LXH13_29030.
L-Rhamnose <=> L-Rhamnulose (R02437, EC 5.3.1.14). Catalysed by L-rhamnose isomerase / sugar isomerase: rhaI (LXH13_35565).
L-Rhamnulose <=> L-Rhamnulose 1-phosphate. ATP + L-Rhamnulose <=> ADP + L-Rhamnulose 1-phosphate (R03014, EC 2.7.1.5). Catalysed by rhamnulokinase: LXH13_35555.
Deoxycytidine <=> Deoxyuridine. Deoxycytidine + H2O <=> Deoxyuridine + Ammonia (R02485, EC 3.5.4.5). Catalysed by cytidine deaminase: LXH13_16350.
Deoxyuridine <=> dUMP. ATP + Deoxyuridine <=> ADP + dUMP (R02099, EC 2.7.1.21). Catalysed by thymidine kinase: LXH13_29480.
Deoxyuridine <=> dUMP. dUMP + H2O <=> Deoxyuridine + Orthophosphate (R02102, EC 3.1.3.5). Catalysed by 5'-nucleotidase: LXH13_15800.
Deoxyuridine <=> Uracil. Deoxyuridine + Orthophosphate <=> Uracil + 2-Deoxy-D-ribose 1-phosphate (R02484, EC 2.4.2.4, 2.4.2.1). Catalysed by thymidine phosphorylase: LXH13_16345; purine-nucleoside phosphorylase: LXH13_16225.
(R)-S-Lactoylglutathione <=> Methylglyoxal. (R)-S-Lactoylglutathione <=> Glutathione + Methylglyoxal (R02530, EC 4.4.1.5). Catalysed by lactoylglutathione lyase: LXH13_14745.
Prostaglandin F2alpha <=> Prostaglandin E2. Prostaglandin F2alpha + NADP+ <=> Prostaglandin E2 + NADPH + H+ (R02581, EC 1.1.1.184, 1.1.1.189). Catalysed by carbonyl reductase 1: LXH13_01475.
beta-D-Fructose 6-phosphate <=> alpha-D-Glucose 6-phosphate. alpha-D-Glucose 6-phosphate <=> beta-D-Fructose 6-phosphate (R02740, EC 5.3.1.9). Catalysed by glucose-6-phosphate isomerase: pgi.
2-Deoxy-D-ribose 5-phosphate <=> D-Glyceraldehyde 3-phosphate. 2-Deoxy-D-ribose 5-phosphate <=> D-Glyceraldehyde 3-phosphate + Acetaldehyde (R01066, EC 4.1.2.4). Catalysed by deoxyribose-phosphate aldolase: deoC (LXH13_16245).
2-Deoxy-D-ribose 5-phosphate <=> Deoxyribose. 2-Deoxy-D-ribose 5-phosphate + ADP <=> Deoxyribose + ATP (R02750, EC 2.7.1.15). Catalysed by ribokinase: LXH13_15300.
3-Oxoacyl-[acyl-carrier protein] <=> (3R)-3-Hydroxyacyl-[acyl-carrier protein]. (3R)-3-Hydroxyacyl-[acyl-carrier protein] + NADP+ <=> 3-Oxoacyl-[acyl-carrier protein] + NADPH + H+ (R02767, EC 1.1.1.100). Catalysed by 3-oxoacyl-[acyl-carrier protein] reductase: LXH13_00230, LXH13_01895, LXH13_05865, fabG, LXH13_09440, LXH13_10640, LXH13_18240, LXH13_29045, LXH13_31360, LXH13_34105, LXH13_35455.
UDP-N-acetylmuramoyl-L-alanine <=> UDP-N-acetylmuramoyl-L-alanyl-D-glutamate. ATP + UDP-N-acetylmuramoyl-L-alanine + D-Glutamate <=> ADP + Orthophosphate + UDP-N-acetylmuramoyl-L-alanyl-D-glutamate (R02783, EC 6.3.2.9). Catalysed by UDP-N-acetylmuramoylalanine--D-glutamate ligase: murD (LXH13_10985).
UDP-N-acetylmuramoyl-L-alanyl-gamma-D-glutamyl-L-lysine <=> UDPMurNAc(oyl-L-Ala-D-gamma-Glu-L-Lys-D-Ala-D-Ala). ATP + UDP-N-acetylmuramoyl-L-alanyl-gamma-D-glutamyl-L-lysine + D-Alanyl-D-alanine <=> ADP + Orthophosphate + UDPMurNAc(oyl-L-Ala-D-gamma-Glu-L-Lys-D-Ala-D-Ala) (R04573, EC 6.3.2.10). Catalysed by UDP-N-acetylmuramoyl-tripeptide--D-alanyl-D-alanine ligase: LXH13_10995, murF.
UDPMurNAc(oyl-L-Ala-D-gamma-Glu-L-Lys-D-Ala-D-Ala) <=> MurAc(oyl-L-Ala-D-gamma-Glu-L-Lys-D-Ala-D-Ala)-diphospho-undecaprenol. UDPMurNAc(oyl-L-Ala-D-gamma-Glu-L-Lys-D-Ala-D-Ala) + di-trans,poly-cis-Undecaprenyl phosphate <=> UMP + MurAc(oyl-L-Ala-D-gamma-Glu-L-Lys-D-Ala-D-Ala)-diphospho-undecaprenol (R05629, EC 2.7.8.13). Catalysed by phospho-N-acetylmuramoyl-pentapeptide-transferase: mraY.
MurAc(oyl-L-Ala-D-gamma-Glu-L-Lys-D-Ala-D-Ala)-diphospho-undecaprenol <=> Undecaprenyl-diphospho-N-acetylmuramoyl-(N-acetylglucosamine)-L-alanyl-gamma-D-glutamyl-L-lysyl-D-alanyl-D-alanine. MurAc(oyl-L-Ala-D-gamma-Glu-L-Lys-D-Ala-D-Ala)-diphospho-undecaprenol + UDP-N-acetyl-alpha-D-glucosamine <=> Undecaprenyl-diphospho-N-acetylmuramoyl-(N-acetylglucosamine)-L-alanyl-gamma-D-glutamyl-L-lysyl-D-alanyl-D-alanine + UDP (R05662, EC 2.4.1.227). Catalysed by UDP-N-acetylglucosamine--N-acetylmuramyl-(pentapeptide) pyrophosphoryl-undecaprenol N-acetylglucosamine transferase: murG.
Undecaprenyl-diphospho-N-acetylmuramoyl-(N-acetylglucosamine)-L-alanyl-gamma-D-glutamyl-L-lysyl-D-alanyl-D-alanine <=> Undecaprenyl-diphospho-N-acetylmuramoyl-(N-acetylglucosamine)-L-alanyl-D-isoglutaminyl-L-lysyl-D-alanyl-D-alanine. ATP + Undecaprenyl-diphospho-N-acetylmuramoyl-(N-acetylglucosamine)-L-alanyl-gamma-D-glutamyl-L-lysyl-D-alanyl-D-alanine + Ammonia <=> ADP + Orthophosphate + Undecaprenyl-diphospho-N-acetylmuramoyl-(N-acetylglucosamine)-L-alanyl-D-isoglutaminyl-L-lysyl-D-alanyl-D-alanine (R05030, EC 6.3.5.13). Catalysed by lipid II isoglutaminyl synthase (glutamine-hydrolysing): LXH13_05515; lipid II isoglutaminyl synthase (glutamine-hydrolysing): LXH13_05510.
XTP <=> Xanthosine 5'-phosphate. XTP + H2O <=> Xanthosine 5'-phosphate + Diphosphate (R02720, EC 3.6.1.66). Catalysed by XTP/dITP diphosphohydrolase: rdgB.
5-Hydroxyindoleacetaldehyde <=> Serotonin. Serotonin + H2O + Oxygen <=> 5-Hydroxyindoleacetaldehyde + Ammonia + Hydrogen peroxide (R02908, EC 1.4.3.4). Catalysed by monoamine oxidase: LXH13_03530, LXH13_23210.
Pantetheine <=> Pantetheine 4'-phosphate. ATP + Pantetheine <=> ADP + Pantetheine 4'-phosphate (R02971, EC 2.7.1.33). Catalysed by type I pantothenate kinase: coaA; type III pantothenate kinase: LXH13_18810.
UDP-N-acetylmuramoyl-L-alanine <=> UDP-N-acetylmuramate. ATP + UDP-N-acetylmuramate + L-Alanine <=> ADP + Orthophosphate + UDP-N-acetylmuramoyl-L-alanine (R03193, EC 6.3.2.8). Catalysed by UDP-N-acetylmuramate--alanine ligase: murC (LXH13_30300).
O-Acetyl-L-homoserine <=> L-Cystathionine. O-Acetyl-L-homoserine + L-Cysteine <=> L-Cystathionine + Acetate (R03217, EC 2.5.1.48). Catalysed by cystathionine gamma-synthase: LXH13_16050.
4-Trimethylammoniobutanal <=> 4-Trimethylammoniobutanoate. 4-Trimethylammoniobutanal + NAD+ + H2O <=> 4-Trimethylammoniobutanoate + NADH + H+ (R03283, EC 1.2.1.3). Catalysed by aldehyde dehydrogenase (NAD+): LXH13_01685, LXH13_02645, LXH13_08705, LXH13_12540, LXH13_16250, LXH13_18995.
2-Carboxy-2,5-dihydro-5-oxofuran-2-acetate <=> 3-Carboxy-cis,cis-muconate (R03307, EC 5.5.1.2). Catalysed by 3-carboxy-cis,cis-muconate cycloisomerase: pcaB (LXH13_32990).
3-Carboxy-cis,cis-muconate <=> 3,4-Dihydroxybenzoate. 3,4-Dihydroxybenzoate + Oxygen <=> 3-Carboxy-cis,cis-muconate (R01631, EC 1.13.11.3). Catalysed by protocatechuate 3,4-dioxygenase, alpha subunit: pcaG (LXH13_32995); protocatechuate 3,4-dioxygenase, beta subunit: pcaH (LXH13_33000).
2-Carboxy-2,5-dihydro-5-oxofuran-2-acetate <=> 2-Oxo-2,3-dihydrofuran-5-acetate. 2-Carboxy-2,5-dihydro-5-oxofuran-2-acetate <=> 2-Oxo-2,3-dihydrofuran-5-acetate + CO2 (R03470, EC 4.1.1.44). Catalysed by 3-oxoadipate enol-lactonase / 4-carboxymuconolactone decarboxylase: LXH13_31445, pcaD.
2',3'-Cyclic AMP <=> 3'-AMP. 2',3'-Cyclic AMP + H2O <=> 3'-AMP (R03537, EC 3.1.4.16). Catalysed by 2',3'-cyclic-nucleotide 2'-phosphodiesterase / 3'-nucleotidase: LXH13_19605.
3'-AMP <=> Adenosine. 3'-AMP + H2O <=> Adenosine + Orthophosphate (R01562, EC 3.1.3.6). Catalysed by 2',3'-cyclic-nucleotide 2'-phosphodiesterase / 3'-nucleotidase: LXH13_19605.
2',3'-Cyclic UMP <=> 3'-UMP. 2',3'-Cyclic UMP + H2O <=> 3'-UMP (R03538, EC 3.1.4.16). Catalysed by 2',3'-cyclic-nucleotide 2'-phosphodiesterase / 3'-nucleotidase: LXH13_19605.
3'-UMP <=> Uridine. 3'-UMP + H2O <=> Uridine + Orthophosphate (R01877, EC 3.1.3.6). Catalysed by 2',3'-cyclic-nucleotide 2'-phosphodiesterase / 3'-nucleotidase: LXH13_19605.
Carbamate <=> Carbamoyl phosphate. ATP + Carbamate <=> ADP + Carbamoyl phosphate (R01395, EC 6.3.5.5). Catalysed by carbamoyl-phosphate synthase large subunit: carB; carbamoyl-phosphate synthase small subunit: carA.
D-Allose 6-phosphate <=> D-Allulose 6-phosphate (R09030, EC 5.3.1.6). Catalysed by ribose 5-phosphate isomerase B: rpiB, LXH13_03725, LXH13_14575.
L-Selenocysteine <=> L-Alanine + Hydrogen selenide. L-Selenocysteine + Reduced acceptor <=> Hydrogen selenide + L-Alanine + Acceptor (R03599, EC 4.4.1.16). Catalysed by cysteine desulfurase / selenocysteine lyase: LXH13_07890, LXH13_09960.
Hydrogen selenide <=> Selenophosphoric acid. ATP + Hydrogen selenide + H2O <=> AMP + Selenophosphoric acid + Orthophosphate (R03595, EC 2.7.9.3). Catalysed by selenide, water dikinase: selD (LXH13_02040).
Selenophosphoric acid <=> L-Selenocysteinyl-tRNA(Sec). L-Seryl-tRNA(Sec) + Selenophosphoric acid <=> L-Selenocysteinyl-tRNA(Sec) + Orthophosphate (R08219, EC 2.9.1.1). Catalysed by L-seryl-tRNA(Ser) seleniumtransferase: selA (LXH13_02025).
5,6-Dihydroxyindole <=> Indole-5,6-quinone. 2 5,6-Dihydroxyindole + Oxygen <=> 2 Indole-5,6-quinone + 2 H2O (R04884, EC 1.14.18.1). Catalysed by tyrosinase: LXH13_15105.
2-Dehydro-3-deoxy-L-fuconate <=> L-Fuconate. L-Fuconate <=> 2-Dehydro-3-deoxy-L-fuconate + H2O (R03688, EC 4.2.1.68). Catalysed by L-fuconate dehydratase: LXH13_34435.
Aminoacetone <=> Methylglyoxal. Aminoacetone + H2O + Oxygen <=> Methylglyoxal + Ammonia + Hydrogen peroxide (R02529, EC 1.4.3.21, 1.4.3.4). Catalysed by monoamine oxidase: LXH13_03530, LXH13_23210; primary-amine oxidase: LXH13_30715.
Phylloquinone <=> Phylloquinol. Phylloquinone + NADH + H+ <=> Phylloquinol + NAD+ (R03816, EC 1.6.5.2). Catalysed by NAD(P)H dehydrogenase (quinone): LXH13_17715.
Glutaminyl-tRNA <=> L-Glutamyl-tRNA(Gln). Glutaminyl-tRNA + L-Glutamate + Orthophosphate + ADP <=> L-Glutamyl-tRNA(Gln) + L-Glutamine + ATP + H2O (R03905, EC 6.3.5.7). Catalysed by aspartyl-tRNA(Asn)/glutamyl-tRNA(Gln) amidotransferase subunit A: LXH13_15710, gatA (LXH13_27825), LXH13_38370; aspartyl-tRNA(Asn)/glutamyl-tRNA(Gln) amidotransferase subunit B: gatB (LXH13_27835); aspartyl-tRNA(Asn)/glutamyl-tRNA(Gln) amidotransferase subunit C: gatC (LXH13_27820).
2',3'-Cyclic CMP <=> 3'-CMP. 2',3'-Cyclic CMP + H2O <=> 3'-CMP (R03929, EC 3.1.4.16). Catalysed by 2',3'-cyclic-nucleotide 2'-phosphodiesterase / 3'-nucleotidase: LXH13_19605.
3'-CMP <=> Cytidine. 3'-CMP + H2O <=> Cytidine + Orthophosphate (R02370, EC 3.1.3.6). Catalysed by 2',3'-cyclic-nucleotide 2'-phosphodiesterase / 3'-nucleotidase: LXH13_19605.
3-Hydroxyisovaleryl-CoA <=> 3-Methylcrotonyl-CoA. 3-Hydroxyisovaleryl-CoA <=> 3-Methylcrotonyl-CoA + H2O (R04137, EC 4.2.1.17). Catalysed by enoyl-CoA hydratase: LXH13_27565; 3-hydroxyacyl-CoA dehydrogenase / enoyl-CoA hydratase / 3-hydroxybutyryl-CoA epimerase: LXH13_33205.
Globoside <=> alpha-D-Galactosyl-(1->4)-beta-D-galactosyl-(1->4)-beta-D-glucosyl-(1<->1)-ceramide. alpha-D-Galactosyl-(1->4)-beta-D-galactosyl-(1->4)-beta-D-glucosyl-(1<->1)-ceramide + N-Acetyl-D-galactosamine <=> Globoside + H2O (R04184, EC 3.2.1.52). Catalysed by hexosaminidase: LXH13_00980, LXH13_15520, LXH13_16570, LXH13_25035, LXH13_34330.
alpha-D-Galactosyl-(1->4)-beta-D-galactosyl-(1->4)-beta-D-glucosyl-(1<->1)-ceramide <=> Lactosylceramide. alpha-D-Galactosyl-(1->4)-beta-D-galactosyl-(1->4)-beta-D-glucosyl-(1<->1)-ceramide + H2O <=> D-Galactose + Lactosylceramide (R03618, EC 3.2.1.22). Catalysed by alpha-galactosidase: LXH13_35885; alpha-galactosidase: LXH13_01585, LXH13_04220, LXH13_05340, LXH13_05360.
(2S,3S)-3-Hydroxy-2-methylbutanoyl-CoA <=> 2-Methylacetoacetyl-CoA. (2S,3S)-3-Hydroxy-2-methylbutanoyl-CoA + NAD+ <=> 2-Methylacetoacetyl-CoA + NADH + H+ (R04203, EC 1.1.1.35). Catalysed by 3-hydroxyacyl-CoA dehydrogenase / enoyl-CoA hydratase / 3-hydroxybutyryl-CoA epimerase: LXH13_33205.
(2S,3S)-3-Hydroxy-2-methylbutanoyl-CoA <=> 2-Methylbut-2-enoyl-CoA. (2S,3S)-3-Hydroxy-2-methylbutanoyl-CoA <=> 2-Methylbut-2-enoyl-CoA + H2O (R04204, EC 4.2.1.17). Catalysed by enoyl-CoA hydratase: LXH13_27565; 3-hydroxyacyl-CoA dehydrogenase / enoyl-CoA hydratase / 3-hydroxybutyryl-CoA epimerase: LXH13_33205.
2-Methylbut-2-enoyl-CoA <=> (S)-2-Methylbutanoyl-CoA. (S)-2-Methylbutanoyl-CoA + Acceptor <=> 2-Methylbut-2-enoyl-CoA + Reduced acceptor (R03172, EC 1.3.8.5, 1.3.8.7). Catalysed by acyl-CoA dehydrogenase: LXH13_03475, LXH13_03480, LXH13_08610, LXH13_30010; short-chain 2-methylacyl-CoA dehydrogenase: LXH13_15485.
2-Pyrone-4,6-dicarboxylate <=> (1E)-4-Oxobut-1-ene-1,2,4-tricarboxylate. 2-Pyrone-4,6-dicarboxylate + H2O <=> (1E)-4-Oxobut-1-ene-1,2,4-tricarboxylate (R04277, EC 3.1.1.57). Catalysed by 2-pyrone-4,6-dicarboxylate lactonase: LXH13_37095.
(1E)-4-Oxobut-1-ene-1,2,4-tricarboxylate <=> (1E,3E)-4-Hydroxybuta-1,3-diene-1,2,4-tricarboxylate (R07839, EC 5.3.2.8). Catalysed by 4-oxalomesaconate tautomerase: LXH13_34030.
O-1-Alk-1-enyl-2-acyl-sn-glycero-3-phosphoethanolamine <=> 1-Alkenyl-2-acylglycerol. O-1-Alk-1-enyl-2-acyl-sn-glycero-3-phosphoethanolamine + H2O <=> 1-Alkenyl-2-acylglycerol + Ethanolamine phosphate (R07381, EC 3.1.4.3). Catalysed by phospholipase C: LXH13_04425, LXH13_32945.
4-Carboxy-4-hydroxy-2-oxoadipate <=> (1E)-4-Oxobut-1-ene-1,2,4-tricarboxylate. 4-Carboxy-4-hydroxy-2-oxoadipate <=> (1E)-4-Oxobut-1-ene-1,2,4-tricarboxylate + H2O (R04478, EC 4.2.1.83). Catalysed by 4-oxalmesaconate hydratase: LXH13_02825, LXH13_37100, LXH13_38800; 4-oxalomesaconate hydratase: LXH13_34020.
N-Acetyl-D-galactosaminyl-(N-acetylneuraminyl)-D-galactosyl-D-glucosylceramide <=> GM3. N-Acetyl-D-galactosaminyl-(N-acetylneuraminyl)-D-galactosyl-D-glucosylceramide + H2O <=> GM3 + N-Acetyl-D-galactosamine (R04586, EC 3.2.1.52). Catalysed by hexosaminidase: LXH13_00980, LXH13_15520, LXH13_16570, LXH13_25035, LXH13_34330.
GM3 <=> Lactosylceramide. Lactosylceramide + N-Acetylneuraminate <=> GM3 + H2O (R03491, EC 3.2.1.18). Catalysed by sialidase-1: LXH13_11840, LXH13_13640, LXH13_32115.
3-(3-Hydroxyphenyl)propanoic acid <=> 3-(2,3-Dihydroxyphenyl)propanoate. 3-(3-Hydroxyphenyl)propanoic acid + Oxygen + NADH + H+ <=> 3-(2,3-Dihydroxyphenyl)propanoate + H2O + NAD+ (R06786, EC 1.14.13.127). Catalysed by 3-(3-hydroxy-phenyl)propionate hydroxylase: LXH13_29115.
Phenylpropanoate <=> cis-3-(Carboxy-ethyl)-3,5-cyclo-hexadiene-1,2-diol. Phenylpropanoate + Oxygen + NADH + H+ <=> cis-3-(Carboxy-ethyl)-3,5-cyclo-hexadiene-1,2-diol + NAD+ (R06782, EC 1.14.12.19). Catalysed by 3-phenylpropionate/trans-cinnamate dioxygenase ferredoxin reductase component: LXH13_02815, LXH13_11095, LXH13_13305; 3-phenylpropionate/trans-cinnamate dioxygenase ferredoxin component: LXH13_05150, LXH13_05285, LXH13_09970.
5-Hydroxyindoleacetaldehyde <=> 5-Hydroxyindoleacetate. 5-Hydroxyindoleacetaldehyde + NAD+ + H2O <=> 5-Hydroxyindoleacetate + H+ + NADH (R04903, EC 1.2.1.3). Catalysed by aldehyde dehydrogenase (NAD+): LXH13_01685, LXH13_02645, LXH13_08705, LXH13_12540, LXH13_16250, LXH13_18995.
5-Hydroxykynurenamine <=> 4,6-Dihydroxyquinoline. 5-Hydroxykynurenamine + H2O + Oxygen <=> 4,6-Dihydroxyquinoline + Ammonia + Hydrogen peroxide + H2O (R04908, EC 1.4.3.4). Catalysed by monoamine oxidase: LXH13_03530, LXH13_23210.
Se-Methyl-L-selenocysteine <=> Methaneselenol. Se-Methyl-L-selenocysteine + H2O <=> Pyruvate + Ammonia + Methaneselenol (R09366, EC 4.4.1.1). Catalysed by cystathionine gamma-lyase: LXH13_20770.
L-Selenocysteine <=> L-Selenocystathionine. O-Phosphorylhomoserine + L-Selenocysteine <=> L-Selenocystathionine + Orthophosphate (R04944, EC 2.5.1.48). Catalysed by cystathionine gamma-synthase: LXH13_16050.
L-Selenocystathionine <=> Selenohomocysteine. L-Selenocystathionine + H2O <=> Selenohomocysteine + Ammonia + Pyruvate (R04941, EC 4.4.1.13). Catalysed by cysteine-S-conjugate beta-lyase: LXH13_36320.
Selenohomocysteine <=> L-Selenomethionine. Selenohomocysteine + 5-Methyltetrahydropteroyltri-L-glutamate <=> L-Selenomethionine + Tetrahydropteroyltri-L-glutamate (R09365, EC 2.1.1.13, 2.1.1.14). Catalysed by 5-methyltetrahydrofolate--homocysteine methyltransferase: metH; 5-methyltetrahydropteroyltriglutamate--homocysteine methyltransferase: metE.
L-Selenomethionine <=> Methaneselenol. L-Selenomethionine + H2O <=> Methaneselenol + Ammonia + 2-Oxobutanoate (R04770, EC 4.4.1.1, 4.4.1.11). Catalysed by cystathionine gamma-lyase: LXH13_20770; methionine-gamma-lyase: LXH13_05850.
L-Selenomethionine <=> Selenomethionyl-tRNA(Met). ATP + L-Selenomethionine + tRNA(Met) <=> AMP + Diphosphate + Selenomethionyl-tRNA(Met) (R04773, EC 6.1.1.10). Catalysed by methionyl-tRNA synthetase: metG (LXH13_20160).
L-Selenocysteine <=> L-Selenocystathionine. O-Succinyl-L-homoserine + L-Selenocysteine <=> L-Selenocystathionine + Succinate (R04946, EC 2.5.1.48). Catalysed by cystathionine gamma-synthase: LXH13_16050.
GA2 <=> Lactosylceramide. GA2 + H2O <=> Lactosylceramide + N-Acetyl-D-galactosamine (R03492, EC 3.2.1.52). Catalysed by hexosaminidase: LXH13_00980, LXH13_15520, LXH13_16570, LXH13_25035, LXH13_34330.
2',3'-Cyclic GMP <=> Guanosine 3'-phosphate. 2',3'-Cyclic GMP + H2O <=> Guanosine 3'-phosphate (R05135, EC 3.1.4.16). Catalysed by 2',3'-cyclic-nucleotide 2'-phosphodiesterase / 3'-nucleotidase: LXH13_19605.
Guanosine 3'-phosphate <=> Guanosine. Guanosine 3'-phosphate + H2O <=> Guanosine + Orthophosphate (R02148, EC 3.1.3.6). Catalysed by 2',3'-cyclic-nucleotide 2'-phosphodiesterase / 3'-nucleotidase: LXH13_19605.
trans-3-Chloroacrylic acid <=> trans-3-Chloroallyl aldehyde. trans-3-Chloroallyl aldehyde + H2O <=> trans-3-Chloroacrylic acid + 2 H+ (R05237, EC 1.2.1.3). Catalysed by aldehyde dehydrogenase (NAD+): LXH13_01685, LXH13_02645, LXH13_08705, LXH13_12540, LXH13_16250, LXH13_18995.
trans-3-Chloroallyl aldehyde <=> trans-3-Chloro-2-propene-1-ol. trans-3-Chloro-2-propene-1-ol + NAD+ <=> trans-3-Chloroallyl aldehyde + NADH + H+ (R05233, EC 1.1.1.1). Catalysed by alcohol dehydrogenase: LXH13_02615; S-(hydroxymethyl)glutathione dehydrogenase / alcohol dehydrogenase: LXH13_08700, LXH13_12425; alcohol dehydrogenase, propanol-preferring: LXH13_02475.
cis-3-Chloroacrylic acid <=> cis-3-Chloroallyl aldehyde. cis-3-Chloroallyl aldehyde + H2O <=> cis-3-Chloroacrylic acid + 2 H+ (R05238, EC 1.2.1.3). Catalysed by aldehyde dehydrogenase (NAD+): LXH13_01685, LXH13_02645, LXH13_08705, LXH13_12540, LXH13_16250, LXH13_18995.
cis-3-Chloroallyl aldehyde <=> cis-3-Chloro-2-propene-1-ol. cis-3-Chloro-2-propene-1-ol + NAD+ <=> cis-3-Chloroallyl aldehyde + NADH + H+ (R05234, EC 1.1.1.1). Catalysed by alcohol dehydrogenase: LXH13_02615; S-(hydroxymethyl)glutathione dehydrogenase / alcohol dehydrogenase: LXH13_08700, LXH13_12425; alcohol dehydrogenase, propanol-preferring: LXH13_02475.
Chloroacetic acid <=> Chloroacetaldehyde. Chloroacetaldehyde + NAD+ + H2O <=> Chloroacetic acid + NADH + H+ (R05286, EC 1.2.1.3). Catalysed by aldehyde dehydrogenase (NAD+): LXH13_01685, LXH13_02645, LXH13_08705, LXH13_12540, LXH13_16250, LXH13_18995.
Chloroacetic acid <=> Glycolate. Chloroacetic acid + H2O <=> Glycolate + Hydrochloric acid (R05287, EC 3.8.1.3). Catalysed by haloacetate dehalogenase: LXH13_03960.
Adipate semialdehyde <=> Adipate. Adipate semialdehyde + NADP+ + H2O <=> Adipate + NADPH + H+ (R05099, EC 1.2.1.4). Catalysed by NADP-dependent aldehyde dehydrogenase: LXH13_09680.
2-Chloromaleylacetate <=> 2-Maleylacetate. 2-Chloromaleylacetate + NADH <=> 2-Maleylacetate + NAD+ + Cl- (R05355, EC 1.3.1.32). Catalysed by maleylacetate reductase: LXH13_00210, LXH13_34010.
cis-2-Chloro-4-carboxymethylenebut-2-en-1,4-olide <=> 2-Chloromaleylacetate. cis-2-Chloro-4-carboxymethylenebut-2-en-1,4-olide + H2O <=> 2-Chloromaleylacetate (R05511, EC 3.1.1.45). Catalysed by carboxymethylenebutenolidase: LXH13_01765.
Cobalt-precorrin 3 <=> Cobalt-precorrin 4. Cobalt-precorrin 3 + S-Adenosyl-L-methionine <=> Cobalt-precorrin 4 + S-Adenosyl-L-homocysteine (R05809, EC 2.1.1.131). Catalysed by cobalt-precorrin 5A hydrolase / cobalt-factor III methyltransferase / precorrin-3B C17-methyltransferase: cobJ.
L-Allothreonine <=> Glycine. L-Allothreonine <=> Glycine + Acetaldehyde (R06171, EC 4.1.2.48). Catalysed by threonine aldolase: LXH13_04300.
4-Fluoromuconolactone <=> 2-Maleylacetate. 4-Fluoromuconolactone + H2O <=> 2-Maleylacetate + Hydrofluoric acid (R08121, EC 3.1.1.45). Catalysed by carboxymethylenebutenolidase: LXH13_01765.
7,9,12-Decaketide intermediate 4 <=> 7,9,12-Decaketide intermediate 5. 7,9,12-Decaketide intermediate 4 + NADPH + H+ <=> 7,9,12-Decaketide intermediate 5 + NADP+ (R09264, EC 1.1.1.-). Catalysed by ketoreductase: fabG.
7,9,12-Decaketide intermediate 6 <=> 12-Deoxyaklanonic acid (R09326). Catalysed by cyclase: LXH13_13930.
1D-chiro-Inositol <=> 1-Keto-D-chiro-inositol. 1D-chiro-Inositol + NAD+ <=> 1-Keto-D-chiro-inositol + NADH + H+ (R09951, EC 1.1.1.369). Catalysed by myo-inositol 2-dehydrogenase / D-chiro-inositol 1-dehydrogenase: LXH13_31395, LXH13_33940, LXH13_33960.
Linamarin <=> Acetone cyanohydrin. Linamarin + H2O <=> Acetone cyanohydrin + beta-D-Glucose (R10040, EC 3.2.1.21). Catalysed by beta-glucosidase: LXH13_00905, LXH13_05975, LXH13_12915, LXH13_28740; beta-glucosidase: LXH13_01055, LXH13_13680, LXH13_15600, LXH13_32350, LXH13_33595.
Propane <=> Propan-2-ol. Propane + NADH + H+ + Oxygen <=> Propan-2-ol + NAD+ + H2O (R10702, EC 1.14.13.227). Catalysed by propane 2-monooxygenase large subunit: LXH13_39055; propane 2-monooxygenase small subunit: LXH13_39065; propane monooxygenase reductase component: LXH13_39060; propane monooxygenase coupling protein: LXH13_39070.
Propan-2-ol <=> Acetone. Propan-2-ol + NAD+ <=> Acetone + NADH + H+ (R10703, EC 1.1.1.-). Catalysed by NAD+-dependent secondary alcohol dehydrogenase Adh1: LXH13_39085.
(S)-2-Aminobutanoate <=> 2-Oxobutanoate. (S)-2-Aminobutanoate + 2-Oxoglutarate <=> 2-Oxobutanoate + L-Glutamate (R10991, EC 2.6.1.42). Catalysed by branched-chain amino acid aminotransferase: LXH13_07650, LXH13_27965.
(S)-2-Aminobutanoate <=> gamma-L-Glutamyl-L-2-aminobutyrate. ATP + L-Glutamate + (S)-2-Aminobutanoate <=> ADP + Orthophosphate + gamma-L-Glutamyl-L-2-aminobutyrate (R10993, EC 6.3.2.2). Catalysed by glutamate---cysteine ligase: egtA.
Bilirubin <=> Biliverdin. Bilirubin + Oxidised coenzyme F420-(gamma-Glu)n <=> Biliverdin + Reduced coenzyme F420-(gamma-Glu)n (R12481, EC 1.3.98.-). Catalysed by F420H(2)-dependent biliverdin reductase: LXH13_19770.
Daidzin <=> Daidzein. Daidzin + H2O <=> Daidzein + beta-D-Glucose (R13051, EC 3.2.1.21). Catalysed by beta-glucosidase: LXH13_00905, LXH13_05975, LXH13_12915, LXH13_28740; beta-glucosidase: LXH13_01055, LXH13_13680, LXH13_15600, LXH13_32350, LXH13_33595.
Acyl-[acyl-carrier protein] + Malonyl-[acyl-carrier protein] <=> 3-Oxoacyl-[acyl-carrier protein] + CO2 + Acyl-carrier protein (R02768, EC 2.3.1.179). Catalysed by 3-oxoacyl-[acyl-carrier-protein] synthase II: LXH13_11975, LXH13_12045, fabF.

[Other genes on the map]
LXH13_24045: fatty acid desaturase [K00507; EC 1.14.19.1]
atpB (LXH13_27110): F0F1 ATP synthase subunit A [K02108]
LXH13_27120: F0F1 ATP synthase subunit B [K02109]
atpE (LXH13_27115): ATP synthase F0 subunit C [K02110]
atpA (LXH13_27130): F0F1 ATP synthase subunit alpha [K02111; EC 7.1.2.2, 7.2.2.1]
atpD (LXH13_27140): F0F1 ATP synthase subunit beta [K02112; EC 7.1.2.2, 7.2.2.1]
LXH13_27125: F0F1 ATP synthase subunit delta [K02113]
LXH13_27145: F0F1 ATP synthase subunit epsilon [K02114]
LXH13_27135: F0F1 ATP synthase subunit gamma [K02115]
ctaD (LXH13_11310): cytochrome c oxidase subunit I [K02274; EC 7.1.1.9]
ctaD (LXH13_36240): cytochrome c oxidase subunit I [K02274; EC 7.1.1.9]
ctaD (LXH13_37805): cytochrome c oxidase subunit I [K02274; EC 7.1.1.9]
ctaD (LXH13_39135): cytochrome c oxidase subunit I [K02274; EC 7.1.1.9]
coxB (LXH13_11315): cytochrome c oxidase subunit II [K02275; EC 7.1.1.9]
LXH13_11290: heme-copper oxidase subunit III [K02276; EC 7.1.1.9]
nagB (LXH13_26645): glucosamine-6-phosphate deaminase [K02564; EC 3.5.99.6]
LXH13_11005: penicillin-binding protein 2 [K03587; EC 3.4.16.4]
LXH13_02195: NAD(P)/FAD-dependent oxidoreductase [K03885; EC 1.6.5.9]
LXH13_19980: FAD-dependent oxidoreductase [K03885; EC 1.6.5.9]
LXH13_21870: NAD(P)/FAD-dependent oxidoreductase [K03885; EC 1.6.5.9]
LXH13_24240: NAD(P)/FAD-dependent oxidoreductase [K03885; EC 1.6.5.9]
LXH13_31825: NAD(P)/FAD-dependent oxidoreductase [K03885; EC 1.6.5.9]
LXH13_39205: NAD(P)/FAD-dependent oxidoreductase [K03885; EC 1.6.5.9]
LXH13_11285: c-type cytochrome [K03889; EC 7.1.1.8]
LXH13_11280: Rieske (2Fe-2S) protein [K03890; EC 7.1.1.8]
LXH13_10655: cytochrome bc complex cytochrome b subunit [K03891; EC 7.1.1.8]
LXH13_11275: cytochrome bc complex cytochrome b subunit [K03891; EC 7.1.1.8]
LXH13_34975: cytochrome bc complex cytochrome b subunit [K03891; EC 7.1.1.8]
LXH13_35970: cytochrome bc complex cytochrome b subunit [K03891; EC 7.1.1.8]
LXH13_37795: ubiquinol-cytochrome c reductase cytochrome b subunit [K03891; EC 7.1.1.8]
LXH13_39350: cytochrome bc complex cytochrome b subunit [K03891; EC 7.1.1.8]
LXH13_09705: penicillin-binding protein 2 [K05364]
LXH13_20425: penicillin-binding protein 2 [K05364]
LXH13_26935: penicillin-binding protein 2 [K05364]
LXH13_25660: penicillin-binding protein [K05366; EC 2.4.99.28, 3.4.16.4]
mrdA (LXH13_14455): penicillin-binding protein 2 [K05515; EC 3.4.16.4]
LXH13_03305: serine hydrolase [K07258; EC 3.4.16.4]
LXH13_11930: serine hydrolase [K07258; EC 3.4.16.4]
LXH13_16650: DUF5136 domain-containing protein [K07258; EC 3.4.16.4]
